Pathway: 2-Oxocarboxylic acid metabolism - Deinococcus taeanensis
KEGG pathway dtae01210
Organism: Deinococcus taeanensis (Prokaryotes > Bacteria > Deinococcota > Deinococcus)
Derived from the reference map by orthology, which does not show that the pathway is active here.
Class: Pathway map

Valine/isoleucine biosynthesis, pyruvate => valine / 2-oxobutanoate => isoleucine (module M00019, complete in this genome):
(1) Pyruvate => (S)-2-Acetolactate. (S)-2-Acetolactate + CO2 <=> 2 Pyruvate (R00226, EC 2.2.1.6). Catalysed by acetolactate synthase I/II/III large subunit: ilvB (LAJ19_05705); acetolactate synthase I/III small subunit: ilvN (LAJ19_05710).
(2) (S)-2-Acetolactate <=> 3-Hydroxy-3-methyl-2-oxobutanoic acid (R05071, EC 1.1.1.86). Catalysed by ketol-acid reductoisomerase: ilvC (LAJ19_05715).
(3) 3-Hydroxy-3-methyl-2-oxobutanoic acid => (R)-2,3-Dihydroxy-3-methylbutanoate. (R)-2,3-Dihydroxy-3-methylbutanoate + NADP+ <=> 3-Hydroxy-3-methyl-2-oxobutanoic acid + NADPH + H+ (R04440, EC 1.1.1.86). Catalysed by ketol-acid reductoisomerase: ilvC.
  Alternative to steps 2-3: (S)-2-Acetolactate => (R)-2,3-Dihydroxy-3-methylbutanoate. (R)-2,3-Dihydroxy-3-methylbutanoate + NADP+ <=> (S)-2-Acetolactate + NADPH + H+ (R04439, EC 1.1.1.86). Catalysed by ketol-acid reductoisomerase: ilvC.
(4) (R)-2,3-Dihydroxy-3-methylbutanoate => 3-Methyl-2-oxobutanoic acid. (R)-2,3-Dihydroxy-3-methylbutanoate <=> 3-Methyl-2-oxobutanoic acid + H2O (R04441, EC 4.2.1.9). Catalysed by dihydroxy-acid dehydratase: ilvD (LAJ19_05230).
(5) 3-Methyl-2-oxobutanoic acid <=> L-Valine. L-Valine + 2-Oxoglutarate <=> 3-Methyl-2-oxobutanoic acid + L-Glutamate (R01214, EC 2.6.1.42). Catalysed by branched-chain amino acid aminotransferase: LAJ19_09530.
(6) New starting compound: 2-Oxobutanoate => (S)-2-Aceto-2-hydroxybutanoate. Pyruvate + 2-Oxobutanoate <=> (S)-2-Aceto-2-hydroxybutanoate + CO2 (R08648, EC 2.2.1.6). Catalysed by acetolactate synthase I/II/III large subunit: ilvB; acetolactate synthase I/III small subunit: ilvN.
(7) (S)-2-Aceto-2-hydroxybutanoate <=> (R)-3-Hydroxy-3-methyl-2-oxopentanoate (R05069, EC 1.1.1.86). Catalysed by ketol-acid reductoisomerase: ilvC.
(8) (R)-3-Hydroxy-3-methyl-2-oxopentanoate => (R)-2,3-Dihydroxy-3-methylpentanoate. (R)-2,3-Dihydroxy-3-methylpentanoate + NADP+ <=> (R)-3-Hydroxy-3-methyl-2-oxopentanoate + NADPH + H+ (R05068, EC 1.1.1.86). Catalysed by ketol-acid reductoisomerase: ilvC.
(9) (R)-2,3-Dihydroxy-3-methylpentanoate => (S)-3-Methyl-2-oxopentanoic acid. (R)-2,3-Dihydroxy-3-methylpentanoate <=> (S)-3-Methyl-2-oxopentanoic acid + H2O (R05070, EC 4.2.1.9). Catalysed by dihydroxy-acid dehydratase: ilvD.
(10) (S)-3-Methyl-2-oxopentanoic acid <=> L-Isoleucine. L-Isoleucine + 2-Oxoglutarate <=> (S)-3-Methyl-2-oxopentanoic acid + L-Glutamate (R02199, EC 2.6.1.42). Catalysed by branched-chain amino acid aminotransferase: LAJ19_09530.

Citrate cycle, first carbon oxidation, oxaloacetate => 2-oxoglutarate (module M00010, complete in this genome):
(1) Oxaloacetate + Acetyl-CoA => Citrate. Citrate + CoA <=> Acetyl-CoA + H2O + Oxaloacetate (R00351, EC 2.3.3.1, 2.3.3.3, 2.3.3.5). Catalysed by citrate synthase: LAJ19_13510; 2-methylcitrate synthase: LAJ19_09630; citrate (Re)-synthase: LAJ19_13505.
(2) Citrate => Isocitrate. Citrate <=> cis-Aconitate + H2O (R01325, EC 4.2.1.3). Catalysed by aconitate hydratase A / 2-methylisocitrate dehydratase: acnA (LAJ19_03605). Then: Isocitrate <=> cis-Aconitate + H2O (R01900, EC 4.2.1.3). Catalysed by aconitate hydratase A / 2-methylisocitrate dehydratase: acnA. Alternatively: Citrate <=> Isocitrate (R01324, EC 4.2.1.3). Catalysed by aconitate hydratase A / 2-methylisocitrate dehydratase: acnA.
(3) Isocitrate => 2-Oxoglutarate. Isocitrate + NADP+ <=> Oxalosuccinate + NADPH + H+ (R01899, EC 1.1.1.42). Catalysed by isocitrate dehydrogenase: icd (LAJ19_06505). Then: Oxalosuccinate <=> 2-Oxoglutarate + CO2 (R00268, EC 1.1.1.42). Catalysed by isocitrate dehydrogenase: icd. Alternatively: Isocitrate + NADP+ <=> 2-Oxoglutarate + CO2 + NADPH + H+ (R00267, EC 1.1.1.42). Catalysed by isocitrate dehydrogenase: icd.

Lysine biosynthesis, mediated by LysW, 2-aminoadipate => lysine (module M00031, complete in this genome):
(1) L-2-Aminoadipate => LysW-gamma-L-alpha-aminoadipate. L-2-Aminoadipate + alpha-Aminoadipate carrier protein LysW + ATP <=> LysW-gamma-L-alpha-aminoadipate + ADP + Orthophosphate (R09775, EC 6.3.2.43). Catalysed by [lysine-biosynthesis-protein LysW]---L-2-aminoadipate ligase: lysX (LAJ19_06370).
(2) LysW-gamma-L-alpha-aminoadipate => LysW-gamma-L-alpha-aminoadipyl 6-phosphate. LysW-gamma-L-alpha-aminoadipate + ATP <=> LysW-gamma-L-alpha-aminoadipyl 6-phosphate + ADP (R09776, EC 2.7.2.17). Catalysed by [amino group carrier protein]-L-2-aminoadipate/L-glutamate 6-kinase: LAJ19_05765.
(3) LysW-gamma-L-alpha-aminoadipyl 6-phosphate => LysW-gamma-L-alpha-aminoadipate 6-semialdehyde. LysW-gamma-L-alpha-aminoadipyl 6-phosphate + NADPH + H+ <=> LysW-gamma-L-alpha-aminoadipate 6-semialdehyde + NADP+ + Orthophosphate (R09777, EC 1.2.1.103). Catalysed by [amino group carrier protein]-6-phospho-L-2-aminoadipate/5-phospho-L-glutamate reductase: argC (LAJ19_05170).
(4) LysW-gamma-L-alpha-aminoadipate 6-semialdehyde => LysW-gamma-L-lysine. LysW-gamma-L-alpha-aminoadipate 6-semialdehyde + L-Glutamate <=> LysW-gamma-L-lysine + 2-Oxoglutarate (R09778, EC 2.6.1.118). Catalysed by [amino-group carrier protein]-gamma-(L-lysyl/L-ornithyl)-L-glutamate aminotransferase: LAJ19_05695, LAJ19_17015.
(5) LysW-gamma-L-lysine => L-Lysine. LysW-gamma-L-lysine + H2O <=> L-Lysine + alpha-Aminoadipate carrier protein LysW (R09779, EC 3.5.1.130). Catalysed by [amino group carrier protein]-lysine/ornithine hydrolase: LAJ19_10450.

Lysine biosynthesis, 2-oxoglutarate => 2-oxoadipate (module M00433, complete in this genome):
(1) 2-Oxoglutarate + Acetyl-CoA => (R)-2-Hydroxybutane-1,2,4-tricarboxylate. Acetyl-CoA + H2O + 2-Oxoglutarate <=> (R)-2-Hydroxybutane-1,2,4-tricarboxylate + CoA (R00271, EC 2.3.3.14). Catalysed by homocitrate synthase: lysS (LAJ19_07725).
(2) (R)-2-Hydroxybutane-1,2,4-tricarboxylate => (Z)-But-1-ene-1,2,4-tricarboxylate. (R)-2-Hydroxybutane-1,2,4-tricarboxylate <=> (Z)-But-1-ene-1,2,4-tricarboxylate + H2O (R03444, EC 4.2.1.114). Catalysed by methanogen homoaconitase large subunit: LAJ19_06390; methanogen homoaconitase small subunit: LAJ19_06385.
(3) (Z)-But-1-ene-1,2,4-tricarboxylate => Homoisocitrate. Homoisocitrate <=> (Z)-But-1-ene-1,2,4-tricarboxylate + H2O (R04371, EC 4.2.1.114). Catalysed by methanogen homoaconitase large subunit: LAJ19_06390; methanogen homoaconitase small subunit: LAJ19_06385.
  Alternative to steps 2-3: (R)-2-Hydroxybutane-1,2,4-tricarboxylate <=> Homoisocitrate (R09720, EC 4.2.1.114). Catalysed by methanogen homoaconitase large subunit: LAJ19_06390; methanogen homoaconitase small subunit: LAJ19_06385.
(4) Homoisocitrate => 2-Oxoadipate. Homoisocitrate + NAD+ <=> 2-Oxoadipate + CO2 + NADH + H+ (R01934, EC 1.1.1.87). Catalysed by homoisocitrate dehydrogenase: LAJ19_09465.

Leucine biosynthesis, 2-oxoisovalerate => 2-oxoisocaproate (module M00432, complete in this genome):
(1) 3-Methyl-2-oxobutanoic acid + Acetyl-CoA => alpha-Isopropylmalate. alpha-Isopropylmalate + CoA <=> Acetyl-CoA + 3-Methyl-2-oxobutanoic acid + H2O (R01213, EC 2.3.3.13). Catalysed by 2-isopropylmalate synthase: LAJ19_05350.
(2) alpha-Isopropylmalate => (2R,3S)-3-Isopropylmalate. alpha-Isopropylmalate <=> 2-Isopropylmaleate + H2O (R03968, EC 4.2.1.33). Catalysed by 3-isopropylmalate/(R)-2-methylmalate dehydratase large subunit: LAJ19_08270; 3-isopropylmalate/(R)-2-methylmalate dehydratase small subunit: LAJ19_08255. Then: (2R,3S)-3-Isopropylmalate <=> 2-Isopropylmaleate + H2O (R04001, EC 4.2.1.33). Catalysed by 3-isopropylmalate/(R)-2-methylmalate dehydratase large subunit: LAJ19_08270; 3-isopropylmalate/(R)-2-methylmalate dehydratase small subunit: LAJ19_08255.
(3) (2R,3S)-3-Isopropylmalate => 4-Methyl-2-oxopentanoate. (2R,3S)-3-Isopropylmalate + NAD+ <=> (2S)-2-Isopropyl-3-oxosuccinate + NADH + H+ (R04426, EC 1.1.1.85). Catalysed by 3-isopropylmalate dehydrogenase: leuB (LAJ19_08250). Then: 4-Methyl-2-oxopentanoate + CO2 <=> (2S)-2-Isopropyl-3-oxosuccinate (R01652). Non-enzymatic.

Ornithine biosynthesis, glutamate => ornithine (module M00028, partly present):
(1) L-Glutamate => N-Acetyl-L-glutamate. Acetyl-CoA + L-Glutamate <=> CoA + N-Acetyl-L-glutamate (R00259, EC 2.3.1.1). Catalysed by amino-acid N-acetyltransferase: LAJ19_12305, arsN2 (LAJ19_15905); glutamate N-acetyltransferase / amino-acid N-acetyltransferase: argJ (LAJ19_05055).
(2) N-Acetyl-L-glutamate => N-Acetyl-L-glutamate 5-phosphate. ATP + N-Acetyl-L-glutamate <=> ADP + N-Acetyl-L-glutamate 5-phosphate (R02649, EC 2.7.2.8). Catalysed by acetylglutamate kinase: argB (LAJ19_10105).
(3) N-Acetyl-L-glutamate 5-phosphate => N-Acetyl-L-glutamate 5-semialdehyde. N-Acetyl-L-glutamate 5-semialdehyde + Orthophosphate + NADP+ <=> N-Acetyl-L-glutamate 5-phosphate + NADPH + H+ (R03443, EC 1.2.1.38). Catalysed by N-acetyl-gamma-glutamyl-phosphate reductase: argC (LAJ19_03145).
(4) N-Acetyl-L-glutamate 5-semialdehyde => N-Acetylornithine. Reaction R02283. No gene is listed for this step.
(5) N-Acetylornithine => L-Ornithine. N-Acetylornithine + L-Glutamate <=> L-Ornithine + N-Acetyl-L-glutamate (R02282, EC 2.3.1.35). Catalysed by glutamate N-acetyltransferase / amino-acid N-acetyltransferase: argJ.

Ornithine biosynthesis, mediated by LysW, glutamate => ornithine (module M00763, partly present):
(1) L-Glutamate => LysW-L-glutamate. Reaction R10929. No gene is listed for this step.
(2) LysW-L-glutamate => LysW-L-glutamyl 5-phosphate. LysW-L-glutamate + ATP <=> LysW-L-glutamyl 5-phosphate + ADP (R10930, EC 2.7.2.19). Catalysed by [amino group carrier protein]-L-2-aminoadipate/L-glutamate 6-kinase: LAJ19_05765.
(3) LysW-L-glutamyl 5-phosphate => LysW-L-glutamate 5-semialdehyde. LysW-L-glutamyl 5-phosphate + NADPH + H+ <=> LysW-L-glutamate 5-semialdehyde + NADP+ + Orthophosphate (R10931, EC 1.2.1.106). Catalysed by [amino group carrier protein]-6-phospho-L-2-aminoadipate/5-phospho-L-glutamate reductase: argC.
(4) LysW-L-glutamate 5-semialdehyde => LysW-L-ornithine. LysW-L-glutamate 5-semialdehyde + L-Glutamate <=> LysW-L-ornithine + 2-Oxoglutarate (R10932, EC 2.6.1.-). Catalysed by [amino-group carrier protein]-gamma-(L-lysyl/L-ornithyl)-L-glutamate aminotransferase: LAJ19_05695, LAJ19_17015.
(5) LysW-L-ornithine => L-Ornithine. LysW-L-ornithine + H2O <=> L-Ornithine + alpha-Aminoadipate carrier protein LysW (R10933, EC 3.5.1.132). Catalysed by [amino group carrier protein]-lysine/ornithine hydrolase: LAJ19_10450.

Isoleucine biosynthesis, pyruvate => 2-oxobutanoate (module M00535, partly present):
(1) Pyruvate => (R)-2-Methylmalate. Reaction R07399. No gene is listed for this step.
(2) (R)-2-Methylmalate => 2-Methylmaleate. (R)-2-Methylmalate <=> 2-Methylmaleate + H2O (R03896, EC 4.2.1.35). Catalysed by 3-isopropylmalate/(R)-2-methylmalate dehydratase large subunit: LAJ19_08270; 3-isopropylmalate/(R)-2-methylmalate dehydratase small subunit: LAJ19_08255.
(3) 2-Methylmaleate => D-erythro-3-Methylmalate. 2-Methylmaleate + H2O <=> D-erythro-3-Methylmalate (R03898, EC 4.2.1.35). Catalysed by 3-isopropylmalate/(R)-2-methylmalate dehydratase large subunit: LAJ19_08270; 3-isopropylmalate/(R)-2-methylmalate dehydratase small subunit: LAJ19_08255.
(4) D-erythro-3-Methylmalate => 2-Oxobutanoate. 2-Oxobutanoate + CO2 + NADH + H+ <=> D-erythro-3-Methylmalate + NAD+ (R00994, EC 1.1.1.85). Catalysed by 3-isopropylmalate dehydrogenase: leuB.

Further reactions:
  (R)-(Homo)2-citrate => cis-(Homo)2-aconitate. (R)-(Homo)2-citrate <=> cis-(Homo)2-aconitate + H2O (R10392, EC 4.2.1.114). Catalysed by methanogen homoaconitase large subunit: LAJ19_06390; methanogen homoaconitase small subunit: LAJ19_06385.
  cis-(Homo)2-aconitate => (-)-threo-Iso(homo)2-citrate. cis-(Homo)2-aconitate + H2O <=> (-)-threo-Iso(homo)2-citrate (R10393, EC 4.2.1.114). Catalysed by methanogen homoaconitase large subunit: LAJ19_06390; methanogen homoaconitase small subunit: LAJ19_06385.
  (R)-(Homo)2-citrate <=> (-)-threo-Iso(homo)2-citrate (R10391, EC 4.2.1.114). Catalysed by methanogen homoaconitase large subunit: LAJ19_06390; methanogen homoaconitase small subunit: LAJ19_06385.
  (R)-(Homo)3-citrate => cis-(Homo)3-aconitate. (R)-(Homo)3-citrate <=> cis-(Homo)3-aconitate + H2O (R10395, EC 4.2.1.114). Catalysed by methanogen homoaconitase large subunit: LAJ19_06390; methanogen homoaconitase small subunit: LAJ19_06385.
  cis-(Homo)3-aconitate => (-)-threo-Iso(homo)3-citrate. cis-(Homo)3-aconitate + H2O <=> (-)-threo-Iso(homo)3-citrate (R10396, EC 4.2.1.114). Catalysed by methanogen homoaconitase large subunit: LAJ19_06390; methanogen homoaconitase small subunit: LAJ19_06385.
  (R)-(Homo)3-citrate <=> (-)-threo-Iso(homo)3-citrate (R10394, EC 4.2.1.114). Catalysed by methanogen homoaconitase large subunit: LAJ19_06390; methanogen homoaconitase small subunit: LAJ19_06385.
  L-Aspartate => 4-Phospho-L-aspartate. ATP + L-Aspartate <=> ADP + 4-Phospho-L-aspartate (R00480, EC 2.7.2.4). Catalysed by aspartate kinase: LAJ19_06105.
  4-Phospho-L-aspartate => L-Aspartate 4-semialdehyde. L-Aspartate 4-semialdehyde + Orthophosphate + NADP+ <=> 4-Phospho-L-aspartate + NADPH + H+ (R02291, EC 1.2.1.11). Catalysed by aspartate-semialdehyde dehydrogenase: LAJ19_03210.
  Links 2-Oxoglutarate + L-Phenylalanine and L-Glutamate + Phenylpyruvate. L-Phenylalanine + 2-Oxoglutarate <=> Phenylpyruvate + L-Glutamate (R00694, EC 2.6.1.1). Catalysed by aspartate aminotransferase: LAJ19_07900; aspartate aminotransferase: LAJ19_21105.
  Links 2-Oxoglutarate + L-Tyrosine and L-Glutamate + 3-(4-Hydroxyphenyl)pyruvate. L-Tyrosine + 2-Oxoglutarate <=> 3-(4-Hydroxyphenyl)pyruvate + L-Glutamate (R00734, EC 2.6.1.1). Catalysed by aspartate aminotransferase: LAJ19_07900; aspartate aminotransferase: LAJ19_21105.
  2-Oxoglutarate => Succinyl-CoA. 2-Oxoglutarate + CoA + NAD+ <=> Succinyl-CoA + CO2 + NADH + H+ (R08549, EC 1.2.1.105). Catalysed by 2-oxoglutarate dehydrogenase E1 component: LAJ19_11415; dihydrolipoyl dehydrogenase: lpdA (LAJ19_00385), lpdA (LAJ19_12105); 2-oxoglutarate dehydrogenase E2 component (dihydrolipoamide succinyltransferase): odhB (LAJ19_11420).
  Homoisocitrate => Oxaloglutarate. Homoisocitrate + NAD+ <=> Oxaloglutarate + NADH + H+ (R04862, EC 1.1.1.87). Catalysed by homoisocitrate dehydrogenase: LAJ19_09465.
  Oxaloglutarate => 2-Oxoadipate. Oxaloglutarate <=> 2-Oxoadipate + CO2 (R01936, EC 1.1.1.87). Catalysed by homoisocitrate dehydrogenase: LAJ19_09465.
  2-Oxoadipate => Glutaryl-CoA. 2-Oxoadipate + CoA + NAD+ <=> Glutaryl-CoA + CO2 + NADH + H+ (R01933, EC 1.2.1.-). Catalysed by dihydrolipoyl dehydrogenase: lpdA; 2-oxoglutarate dehydrogenase E2 component (dihydrolipoamide succinyltransferase): odhB.
  2-Oxoadipate <=> L-2-Aminoadipate. L-2-Aminoadipate + 2-Oxoglutarate <=> 2-Oxoadipate + L-Glutamate (R01939, EC 2.6.1.39). Catalysed by 2-aminoadipate transaminase: LAJ19_11655.
  Pyruvate => Acetyl-CoA. Pyruvate + CoA + NAD+ <=> Acetyl-CoA + CO2 + NADH + H+ (R00209, EC 1.2.1.104). Catalysed by pyruvate dehydrogenase E1 component subunit alpha: pdhA (LAJ19_02635); pyruvate dehydrogenase E1 component subunit beta: LAJ19_02630; pyruvate dehydrogenase E1 component: aceE (LAJ19_01345); dihydrolipoyl dehydrogenase: lpdA; pyruvate dehydrogenase E2 component (dihydrolipoyllysine-residue acetyltransferase): aceF (LAJ19_01350).
  3-Methyl-2-oxobutanoic acid => 2-Methylpropanoyl-CoA. 3-Methyl-2-oxobutanoic acid + CoA + NAD+ <=> 2-Methylpropanoyl-CoA + CO2 + NADH + H+ (R01210, EC 1.2.1.25). Catalysed by 2-oxoisovalerate dehydrogenase E1 component subunit alpha: LAJ19_12950; 2-oxoisovalerate dehydrogenase E1 component subunit beta: LAJ19_12945; dihydrolipoyl dehydrogenase: lpdA; 2-oxoisovalerate dehydrogenase E2 component (dihydrolipoyl transacylase): LAJ19_12935.
  2-Oxobutanoate <=> (S)-2-Aminobutanoate. (S)-2-Aminobutanoate + 2-Oxoglutarate <=> 2-Oxobutanoate + L-Glutamate (R10991, EC 2.6.1.42). Catalysed by branched-chain amino acid aminotransferase: LAJ19_09530.
  (S)-3-Methyl-2-oxopentanoic acid => (S)-2-Methylbutanoyl-CoA. (S)-3-Methyl-2-oxopentanoic acid + CoA + NAD+ <=> (S)-2-Methylbutanoyl-CoA + CO2 + NADH + H+ (R03171, EC 1.2.1.25). Catalysed by 2-oxoisovalerate dehydrogenase E1 component subunit alpha: LAJ19_12950; 2-oxoisovalerate dehydrogenase E1 component subunit beta: LAJ19_12945; dihydrolipoyl dehydrogenase: lpdA; 2-oxoisovalerate dehydrogenase E2 component (dihydrolipoyl transacylase): LAJ19_12935.
  Oxaloacetate <=> L-Aspartate. L-Aspartate + 2-Oxoglutarate <=> Oxaloacetate + L-Glutamate (R00355, EC 2.6.1.1). Catalysed by aspartate aminotransferase: LAJ19_07900; aspartate aminotransferase: LAJ19_21105.
  alpha-Isopropylmalate => (2R,3S)-3-Isopropylmalate. (2R,3S)-3-Isopropylmalate <=> alpha-Isopropylmalate (R10170, EC 4.2.1.33). Catalysed by 3-isopropylmalate/(R)-2-methylmalate dehydratase large subunit: LAJ19_08270; 3-isopropylmalate/(R)-2-methylmalate dehydratase small subunit: LAJ19_08255.
  (2R,3S)-3-Isopropylmalate => 4-Methyl-2-oxopentanoate. (2R,3S)-3-Isopropylmalate + NAD+ <=> 4-Methyl-2-oxopentanoate + CO2 + NADH + H+ (R10052, EC 1.1.1.85). Catalysed by 3-isopropylmalate dehydrogenase: leuB.
  4-Methyl-2-oxopentanoate <=> L-Leucine. L-Leucine + 2-Oxoglutarate <=> 4-Methyl-2-oxopentanoate + L-Glutamate (R01090, EC 2.6.1.42). Catalysed by branched-chain amino acid aminotransferase: LAJ19_09530.
  4-Methyl-2-oxopentanoate => 3-Methylbutanoyl-CoA. 4-Methyl-2-oxopentanoate + CoA + NAD+ <=> 3-Methylbutanoyl-CoA + CO2 + NADH + H+ (R01651, EC 1.2.1.25). Catalysed by 2-oxoisovalerate dehydrogenase E1 component subunit alpha: LAJ19_12950; 2-oxoisovalerate dehydrogenase E1 component subunit beta: LAJ19_12945; dihydrolipoyl dehydrogenase: lpdA; 2-oxoisovalerate dehydrogenase E2 component (dihydrolipoyl transacylase): LAJ19_12935.
  L-Alanine <=> Pyruvate. L-Alanine + Glyoxylate <=> Pyruvate + Glycine (R00369, EC 2.6.1.44, 2.6.1.-). Catalysed by alanine-glyoxylate transaminase / serine-glyoxylate transaminase / serine-pyruvate transaminase: LAJ19_06160; 2-aminoadipate transaminase: LAJ19_11655.
  2-(2'-Methylthio)ethylmalic acid <=> 3-(2'-Methylthio)ethylmalic acid (R08620, EC 4.2.1.170). Catalysed by 3-isopropylmalate/(R)-2-methylmalate dehydratase large subunit: LAJ19_08270.
  Links 2-Oxo-5-methylthiopentanoic acid and Homomethionine. 2-Oxo-5-methylthiopentanoic acid + L-Amino acid <=> Homomethionine + 2-Oxo acid (R08622, EC 2.6.1.-). Catalysed by branched-chain amino acid aminotransferase: LAJ19_09530.
  2-(3'-Methylthio)propylmalic acid <=> 3-(3'-Methylthio)propylmalic acid (R08624, EC 4.2.1.170). Catalysed by 3-isopropylmalate/(R)-2-methylmalate dehydratase large subunit: LAJ19_08270.
  Links 2-Oxo-6-methylthiohexanoic acid and Dihomomethionine. 2-Oxo-6-methylthiohexanoic acid + L-Amino acid <=> Dihomomethionine + 2-Oxo acid (R08626, EC 2.6.1.-). Catalysed by branched-chain amino acid aminotransferase: LAJ19_09530.
  2-(4'-Methylthio)butylmalic acid <=> 3-(4'-Methylthio)butylmalic acid (R08628, EC 4.2.1.170). Catalysed by 3-isopropylmalate/(R)-2-methylmalate dehydratase large subunit: LAJ19_08270.
  2-(5'-Methylthio)pentylmalic acid <=> 3-(5'-Methylthio)pentylmalic acid (R08634, EC 4.2.1.170). Catalysed by 3-isopropylmalate/(R)-2-methylmalate dehydratase large subunit: LAJ19_08270.
  2-(6'-Methylthio)hexylmalic acid <=> 3-(6'-Methylthio)hexylmalic acid (R08641, EC 4.2.1.170). Catalysed by 3-isopropylmalate/(R)-2-methylmalate dehydratase large subunit: LAJ19_08270.
  2-(7'-Methylthio)heptylmalic acid <=> 3-(7'-Methylthio)heptylmalic acid (R08645, EC 4.2.1.170). Catalysed by 3-isopropylmalate/(R)-2-methylmalate dehydratase large subunit: LAJ19_08270.

Modules complete in this genome:
  Valine/isoleucine biosynthesis, pyruvate => valine / 2-oxobutanoate => isoleucine (M00019)
  Lysine biosynthesis, mediated by LysW, 2-aminoadipate => lysine (M00031)
  Citrate cycle, first carbon oxidation, oxaloacetate => 2-oxoglutarate (M00010)
  Citrate cycle, second carbon oxidation, 2-oxoglutarate => oxaloacetate (M00011)
  Lysine biosynthesis, 2-oxoglutarate => 2-oxoadipate (M00433)
  Leucine biosynthesis, 2-oxoisovalerate => 2-oxoisocaproate (M00432)
  Pyruvate oxidation, pyruvate => acetyl-CoA (M00307)
